Transport [erm, mm] in Saccharomyces cerevisiae S288C
Subsystem of The Consensus Genome-Scale Metabolic Model of Yeast (SandraCastilloPriego/CarveFungi), a genome-scale metabolic model of Saccharomyces cerevisiae S288C. It holds 30 reactions.

- phosphatidate (1-16:0, 2-16:1) [endoplasmic reticulum membrane] ⇌ phosphatidate (1-16:0, 2-16:1) [mitochondrial membrane]. phosphatidate (1-16:0, 2-16:1) transport, ER membrane-mitochondrial membrane, no gene assigned.
- phosphatidate (1-16:1, 2-16:1) [endoplasmic reticulum membrane] ⇌ phosphatidate (1-16:1, 2-16:1) [mitochondrial membrane]. phosphatidate (1-16:1, 2-16:1) transport, ER membrane-mitochondrial membrane, no gene assigned.
- phosphatidate (1-18:0, 2-16:1) [endoplasmic reticulum membrane] ⇌ phosphatidate (1-18:0, 2-16:1) [mitochondrial membrane]. phosphatidate (1-18:0, 2-16:1) transport, ER membrane-mitochondrial membrane, no gene assigned.
- phosphatidate (1-18:1, 2-16:1) [endoplasmic reticulum membrane] ⇌ phosphatidate (1-18:1, 2-16:1) [mitochondrial membrane]. phosphatidate (1-18:1, 2-16:1) transport, ER membrane-mitochondrial membrane, no gene assigned.
- phosphatidate (1-16:0, 2-18:1) [endoplasmic reticulum membrane] ⇌ phosphatidate (1-16:0, 2-18:1) [mitochondrial membrane]. phosphatidate (1-16:0, 2-18:1) transport, ER membrane-mitochondrial membrane, no gene assigned.
- phosphatidate (1-16:1, 2-18:1) [endoplasmic reticulum membrane] ⇌ phosphatidate (1-16:1, 2-18:1) [mitochondrial membrane]. phosphatidate (1-16:1, 2-18:1) transport, ER membrane-mitochondrial membrane, no gene assigned.
- phosphatidyl-L-serine (1-16:0, 2-16:1) [endoplasmic reticulum membrane] ⇌ phosphatidyl-L-serine (1-16:0, 2-16:1) [mitochondrial membrane]. phosphatidyl-L-serine (1-16:0, 2-16:1) transport, ER membrane-mitochondrial membrane, no gene assigned.
- phosphatidyl-L-serine (1-16:1, 2-16:1) [endoplasmic reticulum membrane] ⇌ phosphatidyl-L-serine (1-16:1, 2-16:1) [mitochondrial membrane]. phosphatidyl-L-serine (1-16:1, 2-16:1) transport, ER membrane-mitochondrial membrane, no gene assigned.
- phosphatidyl-L-serine (1-18:0, 2-16:1) [endoplasmic reticulum membrane] ⇌ phosphatidyl-L-serine (1-18:0, 2-16:1) [mitochondrial membrane]. phosphatidyl-L-serine (1-18:0, 2-16:1) transport, ER membrane-mitochondrial membrane, no gene assigned.
- phosphatidyl-L-serine (1-18:1, 2-16:1) [endoplasmic reticulum membrane] ⇌ phosphatidyl-L-serine (1-18:1, 2-16:1) [mitochondrial membrane]. phosphatidyl-L-serine (1-18:1, 2-16:1) transport, ER membrane-mitochondrial membrane, no gene assigned.
- phosphatidyl-L-serine (1-16:0, 2-18:1) [endoplasmic reticulum membrane] ⇌ phosphatidyl-L-serine (1-16:0, 2-18:1) [mitochondrial membrane]. phosphatidyl-L-serine (1-16:0, 2-18:1) transport, ER membrane-mitochondrial membrane, no gene assigned.
- phosphatidyl-L-serine (1-16:1, 2-18:1) [endoplasmic reticulum membrane] ⇌ phosphatidyl-L-serine (1-16:1, 2-18:1) [mitochondrial membrane]. phosphatidyl-L-serine (1-16:1, 2-18:1) transport, ER membrane-mitochondrial membrane, no gene assigned.
- phosphatidyl-L-serine (1-18:0, 2-18:1) [endoplasmic reticulum membrane] ⇌ phosphatidyl-L-serine (1-18:0, 2-18:1) [mitochondrial membrane]. phosphatidyl-L-serine (1-18:0, 2-18:1) transport, ER membrane-mitochondrial membrane, no gene assigned.
- phosphatidyl-L-serine (1-18:1, 2-18:1) [endoplasmic reticulum membrane] ⇌ phosphatidyl-L-serine (1-18:1, 2-18:1) [mitochondrial membrane]. phosphatidyl-L-serine (1-18:1, 2-18:1) transport, ER membrane-mitochondrial membrane, no gene assigned.
- phosphatidylethanolamine (1-16:0, 2-16:1) [mitochondrial membrane] ⇌ phosphatidylethanolamine (1-16:0, 2-16:1) [endoplasmic reticulum membrane]. phosphatidylethanolamine (1-16:0, 2-16:1) transport, mitochondrial membrane-ER membrane, no gene assigned.
- phosphatidylethanolamine (1-16:1, 2-16:1) [mitochondrial membrane] ⇌ phosphatidylethanolamine (1-16:1, 2-16:1) [endoplasmic reticulum membrane]. phosphatidylethanolamine (1-16:1, 2-16:1) transport, mitochondrial membrane-ER membrane, no gene assigned.
- phosphatidylethanolamine (1-18:0, 2-16:1) [mitochondrial membrane] ⇌ phosphatidylethanolamine (1-18:0, 2-16:1) [endoplasmic reticulum membrane]. phosphatidylethanolamine (1-18:0, 2-16:1) transport, mitochondrial membrane-ER membrane, no gene assigned.
- phosphatidylethanolamine (1-18:1, 2-16:1) [mitochondrial membrane] ⇌ phosphatidylethanolamine (1-18:1, 2-16:1) [endoplasmic reticulum membrane]. phosphatidylethanolamine (1-18:1, 2-16:1) transport, mitochondrial membrane-ER membrane, no gene assigned.
- phosphatidylethanolamine (1-16:0, 2-18:1) [mitochondrial membrane] ⇌ phosphatidylethanolamine (1-16:0, 2-18:1) [endoplasmic reticulum membrane]. phosphatidylethanolamine (1-16:0, 2-18:1) transport, mitochondrial membrane-ER membrane, no gene assigned.
- phosphatidylethanolamine (1-16:1, 2-18:1) [mitochondrial membrane] ⇌ phosphatidylethanolamine (1-16:1, 2-18:1) [endoplasmic reticulum membrane]. phosphatidylethanolamine (1-16:1, 2-18:1) transport, mitochondrial membrane-ER membrane, no gene assigned.
- phosphatidylethanolamine (1-18:0, 2-18:1) [mitochondrial membrane] ⇌ phosphatidylethanolamine (1-18:0, 2-18:1) [endoplasmic reticulum membrane]. phosphatidylethanolamine (1-18:0, 2-18:1) transport, mitochondrial membrane-ER membrane, no gene assigned.
- phosphatidylethanolamine (1-18:1, 2-18:1) [mitochondrial membrane] ⇌ phosphatidylethanolamine (1-18:1, 2-18:1) [endoplasmic reticulum membrane]. phosphatidylethanolamine (1-18:1, 2-18:1) transport, mitochondrial membrane-ER membrane, no gene assigned.
- phosphatidylcholine (1-16:0, 2-16:1) [endoplasmic reticulum membrane] ⇌ phosphatidylcholine (1-16:0, 2-16:1) [mitochondrial membrane]. phosphatidylcholine (1-16:0, 2-16:1) transport, ER membrane-mitochondrial membrane, no gene assigned.
- phosphatidylcholine (1-16:1, 2-16:1) [endoplasmic reticulum membrane] ⇌ phosphatidylcholine (1-16:1, 2-16:1) [mitochondrial membrane]. phosphatidylcholine (1-16:1, 2-16:1) transport, ER membrane-mitochondrial membrane, no gene assigned.
- phosphatidylcholine (1-18:0, 2-16:1) [endoplasmic reticulum membrane] ⇌ phosphatidylcholine (1-18:0, 2-16:1) [mitochondrial membrane]. phosphatidylcholine (1-18:0, 2-16:1) transport, ER membrane-mitochondrial membrane, no gene assigned.
- phosphatidylcholine (1-18:1, 2-16:1) [endoplasmic reticulum membrane] ⇌ phosphatidylcholine (1-18:1, 2-16:1) [mitochondrial membrane]. phosphatidylcholine (1-18:1, 2-16:1) transport, ER membrane-mitochondrial membrane, no gene assigned.
- phosphatidylcholine (1-16:0, 2-18:1) [endoplasmic reticulum membrane] ⇌ phosphatidylcholine (1-16:0, 2-18:1) [mitochondrial membrane]. phosphatidylcholine (1-16:0, 2-18:1) transport, ER membrane-mitochondrial membrane, no gene assigned.
- phosphatidylcholine (1-16:1, 2-18:1) [endoplasmic reticulum membrane] ⇌ phosphatidylcholine (1-16:1, 2-18:1) [mitochondrial membrane]. phosphatidylcholine (1-16:1, 2-18:1) transport, ER membrane-mitochondrial membrane, no gene assigned.
- phosphatidylcholine (1-18:0, 2-18:1) [endoplasmic reticulum membrane] ⇌ phosphatidylcholine (1-18:0, 2-18:1) [mitochondrial membrane]. phosphatidylcholine (1-18:0, 2-18:1) transport, ER membrane-mitochondrial membrane, no gene assigned.
- phosphatidylcholine (1-18:1, 2-18:1) [endoplasmic reticulum membrane] ⇌ phosphatidylcholine (1-18:1, 2-18:1) [mitochondrial membrane]. phosphatidylcholine (1-18:1, 2-18:1) transport, ER membrane-mitochondrial membrane, no gene assigned.